A KEGG organism pathway
Organism: Enterobacter roggenkampii 35734 (Prokaryotes > Bacteria > Enterobacteria > Enterobacter)
The steps and any description are KEGG's general ones. This genome's genes are matched to them by orthology.
Only part of this genome's gene assignments is listed here.

Genes:
  LI67_003515: beta-N-acetylhexosaminidase [K12373; EC 3.2.1.52]

This pathway is Lysosome - Enterobacter roggenkampii 35734.
KEGG pathway ecls04142
Class: Cellular Processes > Transport and catabolism
